One subsystem of Megasphaera genomosp type 2 (ModelSEED/AGORA2_models), a genome-scale metabolic model of an organism or community that the file does not name: 48 reactions and 20 genes.
The model file names no subsystems; reactions are grouped by the subsystem or pathway that their identifiers have in BiGG, VMH, KEGG or MetaCyc, so a group may be only a fragment of its pathway.

reaction | equation | compartment | EC | gene rule | PMID
3-hydroxyacyl-[acyl-carrier-protein] dehydratase (n-C12:1) | (R)-3-hydroxy-cis-dodec-5-enoyl-[acyl-carrier protein] => Water + trans-3-cis-5-dodecenoyl-[acyl-carrier protein] | cytoplasm | 4.2.1.59 | CAL30_RS03715 | -
3-hydroxyacyl-[acyl-carrier-protein] dehydratase (n-C14:1) | (R)-3-hydroxy-cis-myristol-7-eoyl-[acyl-carrier protein] => Water + trans-3-cis-7-myristoleoyl-[acyl-carrier protein] | cytoplasm | 4.2.1.59 | CAL30_RS03715 | -
3-hydroxyacyl-[acyl-carrier-protein] dehydratase (n-C18:1) | (R)-3-hydroxy-cis-vacc-11-enoyl-[acyl-carrier protein] => Water + trans-3-cis-11-vacceoyl-[acyl-carrier protein] | cytoplasm | 4.2.1.59 | CAL30_RS03715 | -
3-oxoacyl-[acyl-carrier-protein] reductase (n-C4:0) | Acetoacetyl-ACP + proton + Nicotinamide adenine dinucleotide phosphate - reduced <=> (3R)-3-Hydroxyacyl-[acyl-carrier protein] + Nicotinamide adenine dinucleotide phosphate | cytoplasm | 1.1.1.100 | CAL30_RS04005 or CAL30_RS00340 | -
3-hydroxyacyl-[acyl-carrier-protein] dehydratase (n-C4:0) | (3R)-3-Hydroxyacyl-[acyl-carrier protein] => But-2-enoyl-[acyl-carrier protein] + Water | cytoplasm | 4.2.1.59 | CAL30_RS03715 | -
3-oxoacyl-[acyl-carrier-protein] synthase (n-C10:0) | proton + Malonyl-[acyl-carrier protein] + Octanoyl-ACP (n-C8:0ACP) => 3-Oxodecanoyl-[acyl-carrier protein] + acyl carrier protein + Carbon dioxide | cytoplasm | 2.3.1.41 | CAL30_RS03995 and CAL30_RS04020 | -
3-oxoacyl-[acyl-carrier-protein] reductase (n-C10:0) | 3-Oxodecanoyl-[acyl-carrier protein] + proton + Nicotinamide adenine dinucleotide phosphate - reduced <=> (R)-3-Hydroxydecanoyl-[acyl-carrier protein] + Nicotinamide adenine dinucleotide phosphate | cytoplasm | 1.1.1.100 | CAL30_RS00340 or CAL30_RS04005 | -
3-hydroxyacyl-[acyl-carrier-protein] dehydratase (n-C10:0) | (R)-3-Hydroxydecanoyl-[acyl-carrier protein] => Water + trans-Dec-2-enoyl-[acyl-carrier protein] | cytoplasm | 4.2.1.59 | CAL30_RS03715 | -
acyl-[acyl-carrier-protein] synthetase  (n-C14:1) | acyl carrier protein + ATP + tetradecenoate (n-C14:1) => AMP + Diphosphate + cis-tetradec-7-enoyl-[acyl-carrier protein] (n-C14:1) | cytoplasm | 6.2.1.20 | CAL30_RS04010 | -
acyl-[acyl-carrier-protein] synthetase  (n-C16:1) | acyl carrier protein + ATP + Hexadecenoate (n-C16:1) => AMP + cis-hexadec-9-enoyl-[acyl-carrier protein] (n-C16:1) + Diphosphate | cytoplasm | - | CAL30_RS04010 | -
acyl-[acyl-carrier-protein] synthetase  (n-C12:0) | acyl carrier protein + ATP + laurate => AMP + Dodecanoyl-ACP (n-C12:0ACP) + Diphosphate | cytoplasm | 6.2.1.20 | CAL30_RS04010 | -
3-oxoacyl-[acyl-carrier-protein] synthase (n-C14:0) | Dodecanoyl-ACP (n-C12:0ACP) + proton + Malonyl-[acyl-carrier protein] => 3-Oxotetradecanoyl-[acyl-carrier protein] + acyl carrier protein + Carbon dioxide | cytoplasm | 2.3.1.41 | CAL30_RS04020 and CAL30_RS03995 | -
3-oxoacyl-[acyl-carrier-protein] reductase (n-C14:0) | 3-Oxotetradecanoyl-[acyl-carrier protein] + proton + Nicotinamide adenine dinucleotide phosphate - reduced <=> (R)-3-Hydroxytetradecanoyl-[acyl-carrier protein] + Nicotinamide adenine dinucleotide phosphate | cytoplasm | 1.1.1.100 | CAL30_RS04005 or CAL30_RS00340 | -
3-hydroxyacyl-[acyl-carrier-protein] dehydratase (n-C14:0) | (R)-3-Hydroxytetradecanoyl-[acyl-carrier protein] => Water + trans-Tetradec-2-enoyl-[acyl-carrier protein] | cytoplasm | 4.2.1.59 | CAL30_RS03715 | -
acyl-[acyl-carrier-protein] synthetase  (n-C10:0) | acyl carrier protein + ATP + Decanoate (n-C10:0) => AMP + Decanoyl-ACP (n-C10:0ACP) + Diphosphate | cytoplasm | 6.2.1.20 | CAL30_RS04010 | -
3-oxoacyl-[acyl-carrier-protein] synthase (n-C12:0) | Decanoyl-ACP (n-C10:0ACP) + proton + Malonyl-[acyl-carrier protein] => 3-Oxododecanoyl-[acyl-carrier protein] + acyl carrier protein + Carbon dioxide | cytoplasm | 2.3.1.41 | CAL30_RS04020 and CAL30_RS03995 | -
3-oxoacyl-[acyl-carrier-protein] reductase (n-C12:0) | 3-Oxododecanoyl-[acyl-carrier protein] + proton + Nicotinamide adenine dinucleotide phosphate - reduced <=> (R)-3-Hydroxydodecanoyl-[acyl-carrier protein] + Nicotinamide adenine dinucleotide phosphate | cytoplasm | 1.1.1.100 | CAL30_RS04005 or CAL30_RS00340 | -
3-hydroxyacyl-[acyl-carrier-protein] dehydratase (n-C12:0) | (R)-3-Hydroxydodecanoyl-[acyl-carrier protein] => Water + trans-Dodec-2-enoyl-[acyl-carrier protein] | cytoplasm | 4.2.1.59 | CAL30_RS03715 | -
3-oxoacyl-[acyl-carrier-protein] synthase (n-C16:0) | proton + Malonyl-[acyl-carrier protein] + Myristoyl-ACP (n-C14:0ACP) => 3-Oxohexadecanoyl-[acyl-carrier protein] + acyl carrier protein + Carbon dioxide | cytoplasm | 2.3.1.41 | CAL30_RS04020 and CAL30_RS03995 | -
3-oxoacyl-[acyl-carrier-protein] reductase (n-C16:0) | 3-Oxohexadecanoyl-[acyl-carrier protein] + proton + Nicotinamide adenine dinucleotide phosphate - reduced <=> R-3-hydroxypalmitoyl-[acyl-carrier protein] + Nicotinamide adenine dinucleotide phosphate | cytoplasm | 1.1.1.100 | CAL30_RS04005 or CAL30_RS00340 | -
3-hydroxyacyl-[acyl-carrier-protein] dehydratase (n-C16:0) | R-3-hydroxypalmitoyl-[acyl-carrier protein] => Water + trans-Hexadec-2-enoyl-[acyl-carrier protein] | cytoplasm | 4.2.1.59 | CAL30_RS03715 | -
3-oxoacyl-[acyl-carrier-protein] synthase (n-C18:0) | proton + Malonyl-[acyl-carrier protein] + Palmitoyl-ACP (n-C16:0ACP) => 3-Oxooctadecanoyl-[acyl-carrier protein] + acyl carrier protein + Carbon dioxide | cytoplasm | 2.3.1.41 | CAL30_RS04020 and CAL30_RS03995 | -
3-oxoacyl-[acyl-carrier-protein] reductase (n-C18:0) | 3-Oxooctadecanoyl-[acyl-carrier protein] + proton + Nicotinamide adenine dinucleotide phosphate - reduced <=> (R)-3-Hydroxyoctadecanoyl-[acyl-carrier protein] + Nicotinamide adenine dinucleotide phosphate | cytoplasm | 1.1.1.100 | CAL30_RS04005 or CAL30_RS00340 | -
3-hydroxyacyl-[acyl-carrier-protein] dehydratase (n-C18:0) | (R)-3-Hydroxyoctadecanoyl-[acyl-carrier protein] => Water + trans-octadec-2-enoyl-[acyl-carrier protein] | cytoplasm | 4.2.1.59 | CAL30_RS03715 | -
3-oxoacyl-[acyl-carrier-protein] synthase (n-C6:0) | Butyryl-ACP (n-C4:0ACP) + proton + Malonyl-[acyl-carrier protein] => 3-Oxohexanoyl-[acyl-carrier protein] + acyl carrier protein + Carbon dioxide | cytoplasm | 2.3.1.41 | CAL30_RS03995 and CAL30_RS04020 | -
3-oxoacyl-[acyl-carrier-protein] reductase (n-C6:0) | 3-Oxohexanoyl-[acyl-carrier protein] + proton + Nicotinamide adenine dinucleotide phosphate - reduced <=> (R)-3-Hydroxyhexanoyl-[acyl-carrier protein] + Nicotinamide adenine dinucleotide phosphate | cytoplasm | 1.1.1.100 | CAL30_RS04005 or CAL30_RS00340 | -
3-hydroxyacyl-[acyl-carrier-protein] dehydratase (n-C6:0) | (R)-3-Hydroxyhexanoyl-[acyl-carrier protein] => Water + trans-Hex-2-enoyl-[acyl-carrier protein] | cytoplasm | 4.2.1.59 | CAL30_RS03715 | -
3-oxoacyl-[acyl-carrier-protein] synthase (n-C8:0) | proton + Hexanoyl-ACP (n-C6:0ACP) + Malonyl-[acyl-carrier protein] => 3-Oxooctanoyl-[acyl-carrier protein] + acyl carrier protein + Carbon dioxide | cytoplasm | 2.3.1.41 | CAL30_RS03995 and CAL30_RS04020 | -
3-oxoacyl-[acyl-carrier-protein] reductase (n-C8:0) | 3-Oxooctanoyl-[acyl-carrier protein] + proton + Nicotinamide adenine dinucleotide phosphate - reduced <=> (R)-3-Hydroxyoctanoyl-[acyl-carrier protein] + Nicotinamide adenine dinucleotide phosphate | cytoplasm | 1.1.1.100 | CAL30_RS00340 or CAL30_RS04005 | -
3-hydroxyacyl-[acyl-carrier-protein] dehydratase (n-C8:0) | (R)-3-Hydroxyoctanoyl-[acyl-carrier protein] => Water + trans-Oct-2-enoyl-[acyl-carrier protein] | cytoplasm | 4.2.1.59 | CAL30_RS03715 | -
glucosamine-1-phosphate N-acetyltransferase | Acetyl-CoA + D-Glucosamine 1-phosphate => N-Acetyl-D-glucosamine 1-phosphate + Coenzyme A + proton | cytoplasm | 2.3.1.157 | CAL30_RS03465 and CAL30_RS03465 | -
UDP-N-Acetylglucosamine Diphosphorylase | N-Acetyl-D-glucosamine 1-phosphate + proton + UTP => Diphosphate + UDP-N-acetyl-alpha-D-glucosamine(2-) | cytoplasm | 2.7.7.23 | CAL30_RS03465 and CAL30_RS03465 | -
UDP-N-acetylglucosamine:undecaprenylphosphate N-acetylglucosamine -1-phosphate transferase | UDP-N-acetyl-alpha-D-glucosamine(2-) + Undecaprenyl phosphate => UMP + Undecaprenyl diphospho N-acetyl-glucosamine | cytoplasm | 2.7.8.33 | CAL30_RS01905 | -
UDP-N-acetylglucosamine 2-epimerase | UDP-N-acetyl-alpha-D-glucosamine(2-) <=> UDP-N-acetyl-D-mannosamine | cytoplasm | 5.1.3.14 | CAL30_RS01900 | -
UDP-N-acetylglucosamine-N-acetylmuramyl-(pentapeptide)pyrophosphoryl-undecaprenol N-acetylglucosamine transferase | UDP-N-acetyl-alpha-D-glucosamine(2-) + Undecaprenyl-diphospho-N-acetylmuramoyl-L-alanyl-D-glutamyl-meso-2,6-diaminopimeloyl-D-alanyl-D-alanine => proton + Undecaprenyl-diphospho-N-acetylmuramoyl-(N-acetylglucosamine)-L-ala-D-glu-meso-2,6-diaminopimeloyl-D-ala-D-ala + UDP | cytoplasm | 2.4.1.227 | CAL30_RS04470 | -
Glucose-1-Phosphate Thymidylyltransferase | dTTP + D-Glucose 1-phosphate + proton => dTDP-glucose(2-) + Diphosphate | cytoplasm | 2.7.7.24 | - | -
DTDPglucose 4, 6-Dehydratase | dTDP-glucose(2-) => dTDP-4-dehydro-6-deoxy-alpha-D-glucose(2-) + Water | cytoplasm | 4.2.1.46 | - | -
DTDP-4-Dehydrorhamnose 3, 5-Epimerase | dTDP-4-dehydro-6-deoxy-alpha-D-glucose(2-) => dTDP-4-dehydro-6-deoxy-L-mannose(2-) | cytoplasm | 5.1.3.13 | - | -
Glutamine-Fructose-6-Phosphate Transaminase | D-Fructose 6-phosphate + L-glutamine => D-Glucosamine 6-phosphate + L-glutamate | cytoplasm | 2.6.1.16 | CAL30_RS06990 | -
phosphoglucosamine mutase | D-Glucosamine 1-phosphate <=> D-Glucosamine 6-phosphate | cytoplasm | 5.4.2.10 | CAL30_RS06995 | -
glutamate racemase | D-Glutamate <=> L-glutamate | cytoplasm | 5.1.1.3 | CAL30_RS00360 | -
UDP-N-acetylenolpyruvoylglucosamine reductase | proton + Nicotinamide adenine dinucleotide phosphate - reduced + UDP-N-acetyl-3-O-(1-carboxyvinyl)-D-glucosamine => Nicotinamide adenine dinucleotide phosphate + UDP-N-acetylmuramate | cytoplasm | 1.1.1.158 | CAL30_RS04585 | -
UDP-N-acetylmuramoyl-L-alanine synthetase | L-alanine + ATP + UDP-N-acetylmuramate => ADP + proton + hydrogenphosphate + UDP-N-acetylmuramoyl-L-alanine | cytoplasm | 6.3.2.8 | CAL30_RS04465 | -
UDP-N-acetylmuramoyl-L-alanyl-D-glutamate synthetase | ATP + D-Glutamate + UDP-N-acetylmuramoyl-L-alanine => ADP + proton + hydrogenphosphate + UDP-N-acetylmuramoyl-L-alanyl-D-glutamate | cytoplasm | 6.3.2.9 | CAL30_RS04475 | -
UDP-N-acetylmuramoyl-L-alanyl-D-glutamyl-meso-2,6-diaminopimelate synthetase | meso-2,6-Diaminoheptanedioate + ATP + UDP-N-acetylmuramoyl-L-alanyl-D-glutamate => ADP + proton + hydrogenphosphate + UDP-N-acetylmuramoyl-L-alanyl-D-gamma-glutamyl-meso-2,6-diaminopimelate | cytoplasm | 6.3.2.13 | CAL30_RS04490 | -
UDP-N-acetylmuramoyl-L-alanyl-D-glutamyl-meso-2,6-diaminopimeloyl-D-alanyl-D-alanine synthetase | D-Alanyl-D-alanine + ATP + UDP-N-acetylmuramoyl-L-alanyl-D-gamma-glutamyl-meso-2,6-diaminopimelate => ADP + proton + hydrogenphosphate + UDP-N-acetylmuramoyl-L-alanyl-D-glutamyl-meso-2,6-diaminopimeloyl-D-alanyl-D-alanine | cytoplasm | 6.3.2.15 | CAL30_RS04485 | -
phospho-N-acetylmuramoyl-pentapeptide-transferase (meso-2,6-diaminopimelate) | Undecaprenyl phosphate + UDP-N-acetylmuramoyl-L-alanyl-D-glutamyl-meso-2,6-diaminopimeloyl-D-alanyl-D-alanine => Undecaprenyl-diphospho-N-acetylmuramoyl-L-alanyl-D-glutamyl-meso-2,6-diaminopimeloyl-D-alanyl-D-alanine + UMP | cytoplasm | 2.7.8.13 | CAL30_RS04480 | -
undecaprenyl-diphosphatase | Water + Undecaprenyl diphosphate => proton + hydrogenphosphate + Undecaprenyl phosphate | cytoplasm | 3.6.1.27 | CAL30_RS04165 | -

Subsystem: Cell Envelope Biosynthesis